One subsystem of iECOK1_1307 (pascalaldo/bigg_models_data), a genome-scale metabolic model of an organism or community that the file does not name: 22 reactions and 32 genes.
The model file names no subsystems; reactions are grouped by the subsystem or pathway that their identifiers have in BiGG, VMH, KEGG or MetaCyc, so a group may be only a fragment of its pathway.

1. enolase, EC 4.2.1.11
   D-Glycerate 2-phosphate <-> H2O + Phosphoenolpyruvate  (cytosol)
   Genes: ECOK1_3153

2. pyruvate kinase, EC 2.7.1.40
   ADP + H+ + Phosphoenolpyruvate -> ATP + Pyruvate  (cytosol)
   Genes: ECOK1_1973 or ECOK1_1796

3. pyruvate dehydrogenase, EC 1.2.1, 1.2.1.51, 1.2.4.1
   CoA + NAD+ + Pyruvate -> Acetyl-CoA + CO2 + NADH  (cytosol)
   Genes: ECOK1_0116 and ECOK1_0117 and ECOK1_0118

4. phosphoenolpyruvate synthase, EC 2.7.9.2
   ATP + H2O + Pyruvate -> AMP + 2 H+ + Phosphoenolpyruvate + Phosphate  (cytosol)
   Genes: ECOK1_1822

5. Glucose-1-phosphatase, EC 3.1.3.10
   D-Glucose 1-phosphate + H2O -> D-Glucose + Phosphate  (periplasm)
   Genes: ECOK1_1054

6. phosphoglycerate mutase, EC 5.4.2.1, 5.4.2.11, 5.4.2.12
   D-Glycerate 2-phosphate <-> 3-Phospho-D-glycerate  (cytosol)
   Genes: ECOK1_4056 or ECOK1_4966 or ECOK1_0755

7. phosphoglycerate kinase, EC 2.7.2.3
   3-Phospho-D-glycerate + ATP <-> 3-Phospho-D-glyceroyl phosphate + ADP  (cytosol)
   Genes: ECOK1_3309

8. glyceraldehyde-3-phosphate dehydrogenase, EC 1.2.1.12, 1.2.1.59
   Glyceraldehyde 3-phosphate + NAD+ + Phosphate <-> 3-Phospho-D-glyceroyl phosphate + H+ + NADH  (cytosol)
   Genes: ECOK1_1898

9. fructose 6-phosphate aldolase, EC 4.1.2
   D-Fructose 6-phosphate <-> Dihydroxyacetone + Glyceraldehyde 3-phosphate  (cytosol)
   Genes: ECOK1_0827 or ECOK1_4419

10. fructose-bisphosphate aldolase, EC 4.1.2.13
   D-Fructose 1,6-bisphosphate <-> Dihydroxyacetone phosphate + Glyceraldehyde 3-phosphate  (cytosol)
   Genes: ECOK1_2326 or ECOK1_1892 or ECOK1_3308

11. triose-phosphate isomerase, EC 5.3.1.1
   Dihydroxyacetone phosphate <-> Glyceraldehyde 3-phosphate  (cytosol)
   Genes: ECOK1_4387

12. fructose-bisphosphatase, EC 3.1.3.11
   D-Fructose 1,6-bisphosphate + H2O -> D-Fructose 6-phosphate + Phosphate  (cytosol)
   Genes: ECOK1_4393 or ECOK1_4747 or yggF

13. phosphofructokinase, EC 2.7.1.11
   ATP + D-Fructose 6-phosphate -> ADP + D-Fructose 1,6-bisphosphate + H+  (cytosol)
   Genes: ECOK1_4384 or ECOK1_1844

14. glucose-6-phosphate isomerase, EC 5.3.1.9
   D-Glucose 6-phosphate <-> D-Fructose 6-phosphate  (cytosol)
   Genes: ECOK1_4510

15. glucose-6-phosphate phosphatase, EC 3.1.3.58, 3.1.3.9
   D-Glucose 6-phosphate + H2O -> D-Glucose + Phosphate  (cytosol)
   Genes: ECOK1_0824

16. hexokinase (D-glucose:ATP), EC 2.7.1.1, 2.7.1.2
   ATP + D-Glucose -> ADP + D-Glucose 6-phosphate + H+  (cytosol)
   Genes: ECOK1_2704

17. 1,4-alpha-glucan branching enzyme (glycogen -> bglycogen), EC 2.4.1.18
   Glycogen -> branching glycogen  (cytosol)
   Genes: ECOK1_3857

18. glycogen phosphorylase, EC 2.4.1.1
   branching glycogen + Phosphate -> D-Glucose 1-phosphate  (cytosol)
   Genes: ECOK1_3832

19. glucose-1-phosphate adenylyltransferase, EC 2.7.7.27
   ATP + D-Glucose 1-phosphate + H+ -> ADPglucose + Diphosphate  (cytosol)
   Genes: ECOK1_3855

20. glycogen synthase (ADPGlc), EC 2.4.1.21
   ADPglucose -> ADP + Glycogen + H+  (cytosol)
   Genes: ECOK1_3854

21. glycogen phosphorylase
   Glycogen + Phosphate -> D-Glucose 1-phosphate  (cytosol)
   Genes: ECOK1_3832

22. glycogen debranching enzyme (bglycogen -> glycogen), EC 2.4.1.18
   branching glycogen -> Glycogen  (cytosol)
   Genes: ECOK1_3856

Subsystem: Glycolysis / Gluconeogenesis